Pathway: Glutathione metabolism - Aeromonas sp. ASNIH3
KEGG pathway aea00480
Organism: Aeromonas sp. ASNIH3 (Prokaryotes > Bacteria > other Gammaproteobacteria > Aeromonas)
Derived from the reference map by orthology, which does not show that the pathway is active here.
Class: Metabolism > Metabolism of other amino acids

## Glutathione biosynthesis, glutamate => glutathione (module M00118, complete in this genome)
Step 1: L-Glutamate => gamma-L-Glutamyl-L-cysteine. ATP + L-Glutamate + L-Cysteine <=> ADP + Orthophosphate + gamma-L-Glutamyl-L-cysteine (R00894, EC 6.3.2.2). Catalysed by glutamate---cysteine ligase: C2U39_18975.
Step 2: gamma-L-Glutamyl-L-cysteine => Glutathione. ATP + gamma-L-Glutamyl-L-cysteine + Glycine <=> ADP + Orthophosphate + Glutathione (R00497, EC 6.3.2.3). Catalysed by glutathione synthase: C2U39_06275.

## Further reactions
NADPH + Glutathione disulfide => NADP+ + Glutathione. 2 Glutathione + NADP+ <=> Glutathione disulfide + NADPH + H+ (R00115, EC 1.8.1.7). Catalysed by glutathione reductase (NADPH): C2U39_22325.
Glutathione => Glutathione disulfide. Hydrogen peroxide + 2 Glutathione <=> Glutathione disulfide + 2 H2O (R00274, EC 1.11.1.9). Catalysed by glutathione peroxidase: C2U39_11855, C2U39_19365.
Glutathione => Cys-Gly + L-Glutamate. Glutathione + H2O <=> Cys-Gly + L-Glutamate (R00494, EC 3.4.19.13). Catalysed by gamma-glutamyltranspeptidase / glutathione hydrolase: ggt (C2U39_15800).
Cys-Gly => Glycine + L-Cysteine. Cys-Gly + H2O <=> L-Cysteine + Glycine (R00899, EC 3.4.11.1, 3.4.11.2, 3.4.11.23, 3.4.13.-). Catalysed by leucyl aminopeptidase: C2U39_11775, C2U39_19620; aminopeptidase N: C2U39_11065; dipeptidase D: C2U39_04835; PepB aminopeptidase: C2U39_12660, C2U39_12665.
Glutathione + L-Amino acid => (5-L-Glutamyl)-L-amino acid + Cys-Gly. Glutathione + L-Amino acid <=> Cys-Gly + (5-L-Glutamyl)-L-amino acid (R01262, EC 2.3.2.2). Catalysed by gamma-glutamyltranspeptidase / glutathione hydrolase: ggt.
RX + Glutathione => R-S-Glutathione. RX + Glutathione <=> Halide + R-S-Glutathione (R03522, EC 2.5.1.18). Catalysed by glutathione S-transferase: C2U39_01675, C2U39_10795, C2U39_11155, C2U39_12990, C2U39_16415.
R-S-Glutathione => R-S-Cysteinylglycine + L-Glutamate. R-S-Glutathione + H2O <=> R-S-Cysteinylglycine + L-Glutamate (R03916, EC 2.3.2.2). Catalysed by gamma-glutamyltranspeptidase / glutathione hydrolase: ggt.
R-S-Cysteinylglycine => S-Substituted L-cysteine + Glycine. R-S-Cysteinylglycine + H2O <=> S-Substituted L-cysteine + Glycine (R04951, EC 3.4.11.1, 3.4.11.2, 3.4.11.23, 3.4.13.-). Catalysed by leucyl aminopeptidase: C2U39_11775, C2U39_19620; aminopeptidase N: C2U39_11065; dipeptidase D: C2U39_04835; PepB aminopeptidase: C2U39_12660, C2U39_12665.
Glutathione => Glutathione disulfide. 2 Glutathione + ROOH <=> Glutathione disulfide + H2O + ROH (R12578, EC 1.11.1.27). Catalysed by glutaredoxin/glutathione-dependent peroxiredoxin: C2U39_16155.
NADP+ => NADPH. Isocitrate + NADP+ <=> 2-Oxoglutarate + CO2 + NADPH + H+ (R00267, EC 1.1.1.42). Catalysed by isocitrate dehydrogenase: C2U39_15050.
L-Ornithine => Putrescine. L-Ornithine <=> Putrescine + CO2 (R00670, EC 4.1.1.17). Catalysed by ornithine decarboxylase: C2U39_16145.
Putrescine => Spermidine. S-Adenosylmethioninamine + Putrescine <=> 5'-Methylthioadenosine + Spermidine (R01920, EC 2.5.1.16). Catalysed by spermidine synthase: C2U39_00635.
Cadaverine => Aminopropylcadaverine. S-Adenosylmethioninamine + Cadaverine <=> 5'-Methylthioadenosine + Aminopropylcadaverine (R08359, EC 2.5.1.16). Catalysed by spermidine synthase: C2U39_00635.

## Other genes on the map
[EC:3.4.13.-]

## Modules complete in this genome
Glutathione biosynthesis, glutamate => glutathione (M00118)
